# Carbon metabolism - Agrococcus sp. SCSIO52902
KEGG pathway agri01200
Organism: Agrococcus sp. SCSIO52902
Projected from a reference pathway through KEGG orthologs, so not all of it need apply to this organism.
Only part of this genome's gene assignments is listed here.
Class: Pathway map

Reactions:
* Succinate <=> Succinyl-CoA. ATP + Succinate + CoA <=> ADP + Orthophosphate + Succinyl-CoA (R00405, EC 6.2.1.5). Catalysed by succinyl-CoA synthetase alpha subunit: sucD (MU522_07120); succinyl-CoA synthetase beta subunit: sucC (MU522_07115).
* Phosphoenolpyruvate => Pyruvate. ATP + Pyruvate <=> ADP + Phosphoenolpyruvate (R00200, EC 2.7.1.40). Catalysed by pyruvate kinase: pyk (MU522_11295).
* Glycine => Ammonia. Glycine + Tetrahydrofolate + NAD+ <=> 5,10-Methylenetetrahydrofolate + Ammonia + CO2 + NADH + H+ (R01221, EC 1.4.1.27). Catalysed by glycine cleavage system T protein (aminomethyltransferase): gcvT (MU522_00680).
* Acetate => Acetyl-CoA. ATP + Acetate + CoA <=> AMP + Diphosphate + Acetyl-CoA (R00235, EC 6.2.1.1). Catalysed by acetyl-CoA synthetase: acs (MU522_02275).
* [Protein]-S8-aminomethyldihydrolipoyllysine + Tetrahydrofolate <=> Dihydrolipoylprotein + 5,10-Methylenetetrahydrofolate + Ammonia (R04125, EC 2.1.2.10). Catalysed by glycine cleavage system T protein (aminomethyltransferase): gcvT.
* L-Serine => Ammonia + Pyruvate. L-Serine <=> Pyruvate + Ammonia (R00220, EC 4.3.1.19). Catalysed by threonine dehydratase: ilvA (MU522_01425).
